Pentose and glucuronate interconversions in Lactobacillus paracasei subsp paracasei 8700 2
Subsystem of AGORA2 Lactobacillus paracasei subsp paracasei 8700 2, a genome-scale metabolic model of Lactobacillus paracasei subsp paracasei 8700 2, version 2.01. It holds 6 reactions and 9 genes.
Reactions are grouped by the subsystem they have in other AGORA2 strains.

- D-ribulose 5-phosphate(2-) <-> D-Arabinose 5-phosphate in the cytoplasm. arabinose-5-phosphate isomerase (EC 5.3.1.13), encoded by 537973.8.peg.1540.
- L-arabinitol + NADP+ <-> L-arabinose + H+ + NADPH in the cytoplasm. L-arabinitol:NADP oxidoreductase (EC 1.1.1.21), encoded by 537973.8.peg.1374 or 537973.8.peg.2494 or 537973.8.peg.2691.
- 2-Dehydro-3-deoxy-D-gluconate + ATP -> 2-Dehydro-3-deoxy-D-gluconate 6-phosphate + ADP + H+ in the cytoplasm. 2-dehydro-3-deoxygluconokinase (EC 2.7.1.178, 2.7.1.45), encoded by 537973.8.peg.1503 or 537973.8.peg.1504 or 537973.8.peg.1545.
- L-Ribulose 5-phosphate <-> L-Xylulose 5-phosphate in the cytoplasm. L-ribulose-5-phosphate 3-epimerase, encoded by 537973.8.654_38.peg.
- L-Ribulose 5-phosphate <-> D-xylulose 5-phosphate(2-) in the cytoplasm. L-ribulose-phosphate 4-epimerase (EC 5.1.3.4), encoded by 537973.8.peg.1563.
- H2O + 2 NAD+ + UDPglucose <-> 3 H+ + 2 NADH + UDP-D-glucuronate in the cytoplasm. UDPglucoseNAD+ oxidoreductase (EC 1.1.1.22), no gene assigned.

Genes: 537973.8.peg.1540, 537973.8.peg.1374, 537973.8.peg.2494, 537973.8.peg.2691, 537973.8.peg.1503, 537973.8.peg.1504, 537973.8.peg.1545, 537973.8.654_38.peg, 537973.8.peg.1563